One subsystem of AGORA2 Lactobacillus paracasei LC2W, a genome-scale metabolic model of Lactobacillus paracasei LC2W, version 2.01: 15 reactions and 18 genes.
Reactions are grouped by the subsystem they have in other AGORA2 strains.

1. ATP phosphoribosyltransferase, EC 2.4.2.17
   ATP + 5-Phospho-alpha-D-ribose 1-diphosphate => Diphosphate + 1-(5-Phosphoribosyl)-ATP  (cytoplasm)
   Genes: 999378.3.1576_1.peg or 999378.3.1577_2.peg

2. phosphoribosyl-ATP pyrophosphatase, EC 3.6.1.31
   H2O + 1-(5-Phosphoribosyl)-ATP => H+ + Diphosphate + 1-(5-Phosphoribosyl)-AMP  (cytoplasm)
   Genes: 999378.3.1569_4.peg

3. phosphoribosyl-AMP cyclohydrolase, EC 3.5.4.19
   H2O + 1-(5-Phosphoribosyl)-AMP => 1-(5-Phosphoribosyl)-5-[(5-phosphoribosylamino)methylideneamino]imidazole-4-carboxamide  (cytoplasm)
   Genes: 999378.3.1570_5.peg

4. 1-(5-phosphoribosyl)-5-[(5-phosphoribosylamino)methylideneamino)imidazole-4-carboxamide isomerase, EC 5.3.1.16
   1-(5-Phosphoribosyl)-5-[(5-phosphoribosylamino)methylideneamino]imidazole-4-carboxamide <=> 5-[(5-phospho-1-deoxyribulos-1-ylamino)methylideneamino]-1-(5-phosphoribosyl)imidazole-4-carboxamide  (cytoplasm)
   Genes: 999378.3.1572_6.peg

5. Imidazole-glycerol-3-phosphate synthase, EC 2.4.2.-
   L-glutamine + 5-[(5-phospho-1-deoxyribulos-1-ylamino)methylideneamino]-1-(5-phosphoribosyl)imidazole-4-carboxamide => 5-Amino-1-(5-Phospho-D-ribosyl)imidazole-4-carboxamide + D-erythro-1-(Imidazol-4-yl)glycerol 3-phosphate + L-glutamate + H+  (cytoplasm)
   Genes: 999378.3.1573_7.peg

6. imidazoleglycerol-phosphate dehydratase, EC 4.2.1.19
   D-erythro-1-(Imidazol-4-yl)glycerol 3-phosphate => H2O + 3-(Imidazol-4-yl)-2-oxopropyl phosphate  (cytoplasm)
   Genes: 999378.3.1574_8.peg

7. Histidinol-phosphate aminotransferase (EC 2.6.1.9)
   2-Oxoglutarate + L-Histidinol phosphate <=> L-glutamate + 3-(Imidazol-4-yl)-2-oxopropyl phosphate  (cytoplasm)
   Genes: 999378.3.1568_9.peg or 999378.3.1578_9.peg

8. formimidoylglutamase, EC 3.5.3.8
   N-Formimidoyl-L-glutamate + H2O + H+ => Formamide + L-glutamate  (cytoplasm)
   Genes: LC2W_RS09320

9. histidinol-phosphatase, EC 3.1.3.15
   H2O + L-Histidinol phosphate => L-Histidinol + phosphate  (cytoplasm)
   Genes: 999378.3.1337_11.peg or 999378.3.2919_14.peg

10. histidinol dehydrogenase, EC 1.1.1.23
   H2O + L-Histidinol + 2 NAD+ => 3 H+ + L-histidine + 2 NADH  (cytoplasm)
   Genes: 999378.3.1575_15.peg

11. L-histidinol:NAD+ oxidoreductase
   L-Histidinol + NAD+ <=> H+ + L-Histidinal + NADH  (cytoplasm)
   Genes: LC2W_RS07805 or WP_003598706.1 or WP_003598706.1 or LC2W_RS07805

12. L-histidinal:NAD+ oxidoreductase
   H2O + L-Histidinal + NAD+ => 2 H+ + L-histidine + NADH  (cytoplasm)
   Genes: WP_003598706.1 or LC2W_RS07805 or WP_003598706.1 or LC2W_RS07805

13. Imidazole Acetaldeyde Dehydrogenase, EC 1.2.1.3
   H2O + imidazole-4-acetaldehyde + NAD+ => 2 H+ + imidazol-4-ylacetate + NADH  (cytoplasm)
   Genes: WP_012491957.1

14. N-Formyl-L-aspartate amidohydrolase
   H2O + N-Formyl-L-aspartate <=> L-aspartate + Formate  (cytoplasm)
   Genes: LC2W_RS14235

15. Nforglu[c] amidohydrolase irreversible
   H2O + N-Formyl-L-glutamate => Formate + L-glutamate  (cytoplasm)
   Genes: LC2W_RS08360

Genes: 999378.3.1576_1.peg, 999378.3.1577_2.peg, LC2W_RS09320, 999378.3.1575_15.peg, LC2W_RS07805, WP_003598706.1, 999378.3.1337_11.peg, 999378.3.2919_14.peg, 999378.3.1568_9.peg, 999378.3.1578_9.peg, 999378.3.1573_7.peg, 999378.3.1574_8.peg, WP_012491957.1, LC2W_RS14235, LC2W_RS08360, 999378.3.1570_5.peg, 999378.3.1569_4.peg, 999378.3.1572_6.peg

Subsystem: Histidine metabolism